Valine, leucine and isoleucine degradation in an organism or community that the file does not name
Subsystem of capricolum_protein (tomstoten/bionetwork_project), a genome-scale metabolic model of an organism or community that the file does not name. It holds 3 reactions and 1 gene.
The model file names no subsystems; reactions are grouped by the subsystem or pathway that their identifiers have in BiGG, VMH, KEGG or MetaCyc, so a group may be only a fragment of its pathway.
The model names genes by KEGG entries, such as dex:HWD60_13890. These are probably homologs, not this organism's own genes.

- Methacrylyl-CoA + H2O <=> (S)-3-Hydroxyisobutyryl-CoA in the cytosol. (S)-3-Hydroxyisobutyryl-CoA hydro-lyase (EC 4.2.1.17), encoded by dex:HWD60_13890.
- Dimethylacryloyl-CoA + H2O <=> 3-Hydroxyisovaleryl-CoA in the cytosol. Enoyl-Coa Hydratase, 3-Hydroxyisovaleryl-Coa Forming (EC 4.2.1.17), encoded by dex:HWD60_13890.
- 2-methyl-3-hydroxy-butyryl-CoA <=> Tiglyl-CoA + H2O in the cytosol. Unsaturated Acyl-Coa Hydratase (EC 4.2.1.17), encoded by dex:HWD60_13890.